One subsystem of testExtractMetModel (opencobra/cobratoolbox), a genome-scale metabolic model of Homo sapiens: 4 reactions and 7 genes.

1. carbamoyl-phosphate synthase (glutamine-hydrolysing), EC 6.3.5.5
   H2O + 2 ATP + Bicarbonate + L-glutamine => 2 ADP + 2 H+ + phosphate + L-glutamate(1-) + Carbamoyl phosphate  (cytosol)
   Genes: CAD

2. CTP synthase (glutamine), EC 6.3.4.2
   H2O + ATP + L-glutamine + UTP => ADP + 2 H+ + phosphate + L-glutamate(1-) + CTP  (cytosol)
   Genes: (CTPS1) or (CTPS2)

3. uridine kinase (ATP:Uridine), EC 2.7.1.48
   ATP + Uridine => ADP + H+ + UMP  (cytosol)
   Genes: (UCK2) or (UCK1) or (UCKL1)
   Evidence: PMID 11306702, 12199906, 8812458

4. dTMP kinase in mitochondria, EC 2.7.4.12, 2.7.4.13, 2.7.4.9
   ATP + dTMP => ADP + dTDP  (mitochondrion)
   Genes: DTYMK
   Evidence: PMID 17403938

Subsystem: Pyrimidine synthesis